AGORA 1.03 Blautia producta DSM 2950: Methionine and cysteine metabolism
Organism: Blautia producta DSM 2950
12 reactions and 17 genes.

reaction | equation | compartment | EC | gene rule | PMID
AHCYSNS_r: S-adenosylhomocysteine nucleosidase reversible | S-Adenosyl-L-homocysteine + Water ⇌ Adenine + S-Ribosyl-L-homocysteine | cytosol | 3.2.2.9 | (g.29565.CDS.5143 or g.29565.CDS.5894) and (g.29565.CDS.5143 or g.29565.CDS.5894) | -
RHCCE: S-ribosylhomocysteine cleavage enzyme | S-Ribosyl-L-homocysteine → 4,5-dihydroxy-2,3-pentanedione + L-homocysteine | cytosol | 4.4.1.21 | g.29565.CDS.4318 | -
AHSERL3: O-Acetyl-L-homoserine acetate-lyase | O-Acetyl-L-homoserine + Reduced thioredoxin + thiosulfate(2-) ⇌ acetate + proton + L-homocysteine + Sulfite + Oxidized thioredoxin | cytosol | - | g.29565.CDS.1042 or g.29565.CDS.783 | -
CYSS3r: cysteine synthase (Thiosulfate) | O-Acetyl-L-serine + Reduced thioredoxin + thiosulfate(2-) ⇌ acetate + L-cysteine + proton + Sulfite + Oxidized thioredoxin | cytosol | - | g.29565.CDS.4420 or g.29565.CDS.1199 | -
METS: Methionine Synthase | 5-Methyltetrahydrofolate + L-homocysteine → proton + L-methionine + 5,6,7,8-Tetrahydrofolate | cytosol | 2.1.1.13 | g.29565.CDS.4720 or g.29565.CDS.4177 or g.29565.CDS.929 | -
METAT: Methionine Adenosyltransferase | ATP + Water + L-methionine → S-Adenosyl-L-methionine + hydrogenphosphate + Diphosphate | cytosol | 2.5.1.6 | g.29565.CDS.4807 or g.29565.CDS.4058 or g.29565.CDS.2354 | -
AHSERL2: O-acetylhomoserine (thiol)-lyase | O-Acetyl-L-homoserine + Hydrogen sulfide → acetate + proton + L-homocysteine | cytosol | 2.5.1.49 | g.29565.CDS.1042 or g.29565.CDS.783 | -
HSST: homoserine O-succinyltransferase | L-homoserine + Succinyl-CoA → Coenzyme A + O-Succinyl-L-homoserine | cytosol | 2.3.1.46 | g.29565.CDS.3109 | -
SHSL2: O-succinylhomoserine lyase (H2S), irreversible | Hydrogen sulfide + O-Succinyl-L-homoserine → proton + L-homocysteine + Succinate | cytosol | 2.5.1.-, 2.5.1.48 | g.29565.CDS.1042 or g.29565.CDS.783 | -
SERATi: Serine acetyltransferase (EC 2.3.1.30) | Acetyl-CoA + L-serine → O-Acetyl-L-serine + Coenzyme A | cytosol | - | g.29565.CDS.4210 | -
CYSS: cysteine synthase | O-Acetyl-L-serine + Hydrogen sulfide → acetate + L-cysteine + proton | cytosol | 2.5.1.47, 2.5.1.65 | g.29565.CDS.4420 or g.29565.CDS.1199 | -
r0060: L-Serine Ammonia-Lyase Ec:4.3.1.17 | L-serine → Ammonium + pyruvate | cytosol | - | g.29565.CDS.4440 and g.29565.CDS.4314 | -

Genes: g.29565.CDS.5143, g.29565.CDS.5894, g.29565.CDS.1042, g.29565.CDS.783, g.29565.CDS.4420, g.29565.CDS.1199, g.29565.CDS.3109, g.29565.CDS.4807, g.29565.CDS.4058, g.29565.CDS.2354, g.29565.CDS.4720, g.29565.CDS.4177, g.29565.CDS.929, g.29565.CDS.4318, g.29565.CDS.4210, g.29565.CDS.4440, g.29565.CDS.4314